AGORA2 Staphylococcus aureus M1291: Vitamin B12 metabolism
Organism: Staphylococcus aureus M1291
11 reactions and 3 genes.

1. Cobinamide adenyltransferase, EC 2.5.1.17
   ATP + Cobinamide + H+ ⇌ Adenosyl cobinamide + triphosphate(5-)  (cytosol)

2. Adenosyl cobinamide kinase, EC 2.7.1.156
   Adenosyl cobinamide + ATP → Adenosyl cobinamide phosphate + ADP + H+  (cytosol)

3. Adenosyl cobinamide phosphate guanyltransferase, EC 2.7.1.156
   Adenosyl cobinamide phosphate + GTP + H+ → Adenosine-GDP-cobinamide + Diphosphate  (cytosol)

4. Adenosylcobalamin 5-phosphate synthase, EC 3.1.3.73
   Adenosine-GDP-cobinamide + N1-(alpha-D-ribosyl)-5,6-dimethylbenzimidazole → Adenosylcobalamin + GMP + H+  (cytosol)

5. cob(I)alamin adenosyltransferase, EC 2.5.1.17
   ATP + Cob(I)alamin + H+ ⇌ Adenosylcobalamin + triphosphate(5-)  (cytosol)

6. Oxygen Independent coproporphyrinogen-III oxidase, EC 1.3.99.22
   2 S-Adenosyl-L-methionine + Coproporphyrinogen III → 2 CO2 + 2 5-Deoxyadenosine + 2 L-methionine + Protoporphyrinogen IX  (cytosol)

7. alpha-ribazole 5-phosphate phosphatase, EC 3.1.3.-
   N1-(5-Phospho-alpha-D-ribosyl)-5,6-dimethylbenzimidazole + H2O → phosphate + N1-(alpha-D-ribosyl)-5,6-dimethylbenzimidazole  (cytosol)

8. S adenosyl L methionine uroporphyrinogen III C methyltransferase
   S-Adenosyl-L-methionine + Uroporphyrinogen III ⇌ S-Adenosyl-L-homocysteine + H+ + Precorrin 1  (cytosol)
   Genes: U7M_RS15495

9. S adenosyl L methionine precorrin 1 C methyltransferase
   S-Adenosyl-L-methionine + Precorrin 1 ⇌ S-Adenosyl-L-homocysteine + dihydrosirohydrochlorin  (cytosol)
   Genes: U7M_RS15495

10. sirohydrochlorin dehydrogenase (NAD), EC 1.3.1.76, 2.1.1.107
   dihydrosirohydrochlorin + NAD+ → H+ + NADH + sirohydrochlorin  (cytosol)
   Genes: 1158484.3.2280_2.peg or 1158484.3.2496_1.peg

11. sirohydrochlorin ferrochelatase, EC 2.1.1.107, 1.3.1.76, 4.99.1.4
   Fe2+ + sirohydrochlorin → 3 H+ + Siroheme  (cytosol)